NT5042 (franciscozorrilla/melanie_screen_GEMs): Fatty acid synthesis
Organism: an organism or community that the file does not name
14 reactions and 3 genes.
The model file names no subsystems; reactions are grouped by the subsystem or pathway that their identifiers have in BiGG, VMH, KEGG or MetaCyc, so a group may be only a fragment of its pathway.

reaction | equation | compartment | EC | gene rule | PMID
Fatty acid biosynthesis (n-C10:0) | Acetoacetyl-ACP + 11 H+ + 3 Malonyl-[acyl-carrier protein] + 8 NADPH -> 3 Acyl carrier protein + 3 CO2 + Decanoyl-ACP (n-C10:0ACP) + 4 H2O + 8 NADP+ | cytosol | - | NC_014334_2_1894 | -
Fatty acid biosynthesis (n-C12:0) | Decanoyl-ACP (n-C10:0ACP) + 3 H+ + Malonyl-[acyl-carrier protein] + 2 NADPH -> Acyl carrier protein + CO2 + Dodecanoyl-ACP (n-C12:0ACP) + H2O + 2 NADP+ | cytosol | - | NC_014334_2_1894 | -
Fatty acid biosynthesis (n-C14:0) | Dodecanoyl-ACP (n-C12:0ACP) + 3 H+ + Malonyl-[acyl-carrier protein] + 2 NADPH -> Acyl carrier protein + CO2 + H2O + Myristoyl-ACP (n-C14:0ACP) + 2 NADP+ | cytosol | - | NC_014334_2_1894 | -
Fatty acid biosynthesis (n-C16:0) | 3 H+ + Malonyl-[acyl-carrier protein] + Myristoyl-ACP (n-C14:0ACP) + 2 NADPH -> Acyl carrier protein + CO2 + H2O + 2 NADP+ + Palmitoyl-ACP (n-C16:0ACP) | cytosol | - | NC_014334_2_1894 | -
Fatty acid biosynthesis (n-C18:0) | 3 H+ + Malonyl-[acyl-carrier protein] + 2 NADPH + Palmitoyl-ACP (n-C16:0ACP) -> Acyl carrier protein + CO2 + H2O + 2 NADP+ + Octadecanoyl-ACP (n-C18:0ACP) | cytosol | - | NC_014334_2_1894 | -
Fatty acid biosynthesis (n-C20:0) | 3 H+ + Malonyl-[acyl-carrier protein] + 2 NADPH + Octadecanoyl-ACP (n-C18:0ACP) -> Acyl carrier protein + CO2 + H2O + 2 NADP+ + Eicosanoyl-ACP (n-C20:0) | cytosol | - | NC_014334_2_1894 | -
Fatty acid biosynthesis (n-C18:1) | 2 H+ + Malonyl-[acyl-carrier protein] + NADPH + Palmitoyl-ACP (n-C16:0ACP) -> Acyl carrier protein + CO2 + H2O + NADP+ + Cis-octadec-11-enoyl-[acyl-carrier protein] (n-C18:1) | cytosol | - | NC_014334_2_1894 | -
KAS HP2 | 2 H+ + Malonyl-[acyl-carrier protein] + NADPH + Palmitoyl-ACP (n-C16:0ACP) -> (R)-3-Hydroxyoctadecanoyl-[acyl-carrier protein] + Acyl carrier protein + CO2 + NADP+ | cytosol | - | NC_014334_2_1894 | -
Fatty acid biosynthesis (n-C16:1) | 2 H+ + Malonyl-[acyl-carrier protein] + Myristoyl-ACP (n-C14:0ACP) + NADPH -> Acyl carrier protein + CO2 + H2O + Cis-hexadec-9-enoyl-[acyl-carrier protein] (n-C16:1) + NADP+ | cytosol | - | NC_014334_2_1894 | -
KAS HP | 2 H+ + Malonyl-[acyl-carrier protein] + Myristoyl-ACP (n-C14:0ACP) + NADPH -> R-3-hydroxypalmitoyl-[acyl-carrier protein] + Acyl carrier protein + CO2 + NADP+ | cytosol | - | NC_014334_2_1894 | -
Fatty acid biosynthesis (n-C14:1) | Dodecanoyl-ACP (n-C12:0ACP) + 2 H+ + Malonyl-[acyl-carrier protein] + NADPH -> Acyl carrier protein + CO2 + H2O + NADP+ + Cis-tetradec-7-enoyl-[acyl-carrier protein] (n-C14:1) | cytosol | - | NC_014334_2_1894 | -
B-ketoacyl synthetase (octadecanoate) | Acetyl-CoA + 23 H+ + 8 Malonyl-CoA + 16 NADPH -> 8 CO2 + 9 CoA + 7 H2O + 16 NADP+ + Octadecanoate (n-C18:0) | cytosol | 2.3.1.41 | NC_014334_2_1898 or (NC_014334_2_1894 and NC_014334_2_1895 and NC_014334_2_1898) | -
B-ketoacyl synthetase (n-C18:1) | Acetyl-CoA + 22 H+ + 8 Malonyl-CoA + 15 NADPH -> 8 CO2 + 9 CoA + 7 H2O + 15 NADP+ + Octadecenoate (n-C18:1) | cytosol | - | NC_014334_2_1898 or (NC_014334_2_1894 and NC_014334_2_1895 and NC_014334_2_1898) | -
B-ketoacyl synthetase (n-C16:1) | Acetyl-CoA + 19 H+ + 7 Malonyl-CoA + 13 NADPH -> 7 CO2 + 8 CoA + 6 H2O + Hexadecenoate (n-C16:1) + 13 NADP+ | cytosol | - | NC_014334_2_1898 or (NC_014334_2_1894 and NC_014334_2_1895 and NC_014334_2_1898) | -